One subsystem of AGORA2 Staphylococcus epidermidis NIHLM008, a genome-scale metabolic model of Staphylococcus epidermidis NIHLM008, version 2.01: 7 reactions and 16 genes.

1. (2E,6E)-farnesyl-diphosphate diphosphate-lyase(alpha-farnesene-forming)
   Farnesyl diphosphate <-> alpha-Farnesene + Diphosphate  (cytosol)
   Genes: HMPREF9977_RS09480 or aroC

2. Hydroxymethylglutaryl CoA reductase (ir), EC 1.1.1.88
   2 H+ + Hydroxymethylglutaryl-CoA + 2 NADH -> CoA + (R)-mevalonate + 2 NAD+  (cytosol)
   Genes: HMPREF9977_RS03665

3. Mevalonate Kinase (ATP) Cytosol
   ATP + (R)-mevalonate -> (R)-5-phosphonatomevalonate(3-) + ADP + H+  (cytosol)
   Genes: (HMPREF9977_RS05735 or WP_002438735.1) or (WP_002502755.1 or HMPREF9977_RS00165)

4. Phosphomevalonate Kinase, Cytosol
   (R)-5-phosphonatomevalonate(3-) + ATP -> (R)-5-Diphosphomevalonate + ADP  (cytosol)
   Genes: HMPREF9977_RS05745 or WP_002489802.1

5. Diphosphomevalonate Decarboxylase, Cytosol
   (R)-5-Diphosphomevalonate + ATP -> ADP + CO2 + Isopentenyl diphosphate + phosphate  (cytosol)
   Genes: (WP_002502520.1 or HMPREF9977_RS05740) or WP_002468824.1

6. Isopentenyl-Diphosphate D-Isomerase, EC 5.3.3.2
   Isopentenyl diphosphate <-> Dimethylallyl diphosphate  (cytosol)
   Genes: HMPREF9977_RS02815 or HMPREF9977_RS04500

7. Hydroxymethylglutaryl CoA synthase, EC 2.3.3.10
   CoA + H+ + Hydroxymethylglutaryl-CoA <-> Acetoacetyl-CoA + Acetyl-CoA + H2O  (cytosol)
   Genes: HMPREF9977_RS03660 or WP_002456031.1

Subsystem: Squalene and cholesterol synthesis